One subsystem of AGORA2 Cutibacterium acnes HL072PA1, a genome-scale metabolic model of Cutibacterium acnes HL072PA1, version 2.01: 3 reactions and 5 genes.

reaction | equation | compartment | EC | gene rule | PMID
CDP-3,6-dideoxy-D-glucose 2-epimerase | CDP-3,6-dideoxy-D-glucose ⇌ CDP-3,6-dideoxy-D-mannose | cytosol | - | HMPREF9572_RS01915 | -
Glucose-1-Phosphate Thymidylyltransferase | dTTP + D-Glucose 1-phosphate + H+ → dTDP-glucose(2-) + Diphosphate | cytosol | 2.7.7.24 | HMPREF9572_RS02960 or WP_002515732.1 | -
ATP:D-ribose-5-phosphate 1-phosphotransferase | ATP + alpha-D-Ribose 5-phosphate ⇌ ADP + H+ + D-Ribose 1,5-bisphosphate | cytosol | - | WP_002518996.1 or HMPREF9572_RS04735 | -

Genes: HMPREF9572_RS01915, HMPREF9572_RS02960, WP_002515732.1, WP_002518996.1, HMPREF9572_RS04735

Subsystem: Nucleotide sugar metabolism